One subsystem of AGORA2 Haemophilus sputorum CCUG 13788, a genome-scale metabolic model of Haemophilus sputorum CCUG 13788, version 2.01: 9 reactions and 4 genes.
Reactions are grouped by the subsystem they have in other AGORA2 strains.

1. acetyl-CoA C-acyltransferase (butanoyl-CoA) (r), EC 2.3.1.16
   Acetyl-CoA + Butanoyl-CoA <-> 3-Oxohexanoyl-CoA + Coenzyme A  (cytoplasm)
   Genes: g.23371.CDS.1887 or g.23371.CDS.1887

2. acetyl-CoA C-acyltransferase (hexanoyl-CoA) (r), EC 2.3.1.16
   Acetyl-CoA + Hexanoyl-CoA (n-C6:0CoA) <-> 3-Oxooctanoyl-CoA + Coenzyme A  (cytoplasm)
   Genes: g.23371.CDS.1887

3. acetyl-CoA C-acyltransferase (octanoyl-CoA) (r), EC 2.3.1.16
   Acetyl-CoA + Octanoyl-CoA (n-C8:0CoA) <-> 3-Oxodecanoyl-CoA + Coenzyme A  (cytoplasm)
   Genes: g.23371.CDS.1887

4. acetyl-CoA C-acyltransferase (decanoyl-CoA) (r), EC 2.3.1.16
   Acetyl-CoA + Decanoyl-CoA (n-C10:0CoA) <-> 3-Oxododecanoyl-CoA + Coenzyme A  (cytoplasm)
   Genes: g.23371.CDS.1887

5. acetyl-CoA C-acyltransferase (dodecanoyl-CoA) (r), EC 2.3.1.16
   Acetyl-CoA + Dodecanoyl-CoA (n-C12:0CoA) <-> 3-Oxotetradecanoyl-CoA + Coenzyme A  (cytoplasm)
   Genes: g.23371.CDS.1887

6. acetyl-CoA C-acyltransferase (tetradecanoyl-CoA) (r), EC 2.3.1.16
   Acetyl-CoA + Tetradecanoyl-CoA (n-C14:0CoA) <-> 3-oxopalmitoyl-CoA(4-) + Coenzyme A  (cytoplasm)
   Genes: g.23371.CDS.1887

7. fatty-acyl-ACP hydrolase, EC 3.1.2.21
   Water + Octanoyl-ACP (n-C8:0ACP) -> acyl carrier protein + proton + octanoate (n-C8:0)  (cytoplasm)
   Genes: g.23371.CDS.852

8. Acetyl Coenzyme A Acp Transacylase, EC 2.3.1.38
   acyl carrier protein + Acetyl-CoA <-> Acetyl-ACP + Coenzyme A  (cytoplasm)
   Genes: g.23371.CDS.1926 and unknown gene

9. Malonyl Coenzyme A-Acp Transacylase, EC 2.3.1.85
   acyl carrier protein + Malonyl-CoA <-> Coenzyme A + Malonyl-[acyl-carrier protein]  (cytoplasm)
   Genes: g.23371.CDS.807

Subsystem: Fatty acid oxidation